One subsystem of Model Exported from COBRA Toolbox (hongzhonglu/yeast_GEM_multi_omics_analysis), a genome-scale metabolic model of Saccharomyces cerevisiae S288C: 12 reactions and 12 genes.

reaction | equation | compartment | EC | gene rule | PMID
3-methyl-2-oxobutanoate decarboxylase | 3-methyl-2-oxobutanoate + H+ → CO2 + isobutyraldehyde | cytoplasm | - | PDC6 or PDC1 or PDC5 | -
aldehyde dehydrogenase (isobutyl alcohol, NAD) | H+ + isobutyraldehyde + NADH → isobutanol + NAD | cytoplasm | - | ADH5 or SFA1 or ADH1 | -
aldehyde dehydrogenase (isobutyl alcohol, NADP) | H+ + isobutyraldehyde + NADPH → isobutanol + NADP(+) | cytoplasm | - | ADH7 or ADH6 | -
3-methyl-2-oxopentanoate decarboxylase | (S)-3-methyl-2-oxopentanoate + H+ → 2-methylbutanal + CO2 | cytoplasm | - | THI3 or PDC6 or PDC1 or PDC5 | -
aldehyde dehydrogenase (2-methylbutanol, NAD) | 2-methylbutanal + H+ + NADH → 2-methylbutanol + NAD | cytoplasm | - | ADH5 or SFA1 or ADH1 | -
aldehyde dehydrogenase (2-methylbutanol, NADP) | 2-methylbutanal + H+ + NADPH → 2-methylbutanol + NADP(+) | cytoplasm | - | ADH7 or YPR1 or ADH6 | -
4-methyl-2-oxopentanoate decarboxylase | 4-methyl-2-oxopentanoate + H+ → 3-methylbutanal + CO2 | cytoplasm | - | THI3 | -
aldehyde dehydrogenase (isoamyl alcohol, NAD) | 3-methylbutanal + H+ + NADH → isoamylol + NAD | cytoplasm | - | ADH5 or SFA1 or ADH1 | -
aldehyde dehydrogenase (isoamyl alcohol, NADP) | 3-methylbutanal + H+ + NADPH → isoamylol + NADP(+) | cytoplasm | - | ADH7 or ADH6 | -
aldehyde dehydrogenase (2-methylbutanol, NAD) | 2-methylbutanal + H+ + NADH → 2-methylbutanol + NAD | cytoplasm | - | ADH4 or ADH3 | -
aldehyde dehydrogenase (isoamyl alcohol, NAD) | 3-methylbutanal + H+ + NADH → isoamylol + NAD | cytoplasm | - | ADH4 or ADH3 | -
aldehyde dehydrogenase (isobutyl alcohol, NAD) | H+ + isobutyraldehyde + NADH → isobutanol + NAD | cytoplasm | - | ADH4 or ADH3 | -

Subsystem: Complex alcohol metabolism